Organism: Homo sapiens
Category: Metabolic

## Description
A triglyceride (TG, triacylglycerol, TAG, or triacylglyceride) is an ester derived from glycerol and three fatty acids. Triglycerides are the main constituents of body fat in humans and other animals, as well as vegetable fat. They are also present in the blood to enable the bidirectional transference of adipose fat and blood glucose from the liver, and are a major component of human skin oils. (Wikipedia) De novo biosynthesis of triglycerides is also known as the phosphatidic acid pathway, and it is mainly associated with the liver and adipose tissue. All membrane-localized enzymes are coloured dark green in the image. First, dihydroxyacetone phosphate (or glycerone phosphate) from glycolysis is used by the cytosolic enzyme glycerol-3-phosphate dehydrogenase [NAD(+)] to synthesize sn-glycerol 3-phosphate. Second, the mitochondrial outer membrane enzyme glycerol-3-phosphate acyltransferase esterifies an acyl-group to the sn-1 position of sn-glycerol 3-phosphate to form 1-acyl-sn-glycerol 3-phosphate (lysophosphatidic acid or LPA). The next three steps are localized to the endoplasmic reticulum membrane. The enzyme 1-acyl-sn-glycerol-3-phosphate acyltransferase converts LPA into phosphatidic acid (1,2-diacyl-sn-glycerol 3-phosphate) by esterifying an acyl-group to the sn-2 position of the glycerol backbone. Next, magnesium-dependent phosphatidate phosphatase catalyzes the conversion of phosphatidic acid into diacylglycerol. Last, the enzyme diacylglycerol O-acyltransferase synthesizes triacylglycerol from diacylglycerol and a fatty acyl-CoA.

## Reactions and transport
1. NADH + Dihydroxyacetone phosphate + Hydrogen Ion => NAD + Glycerol 3-phosphate; enzyme: Glycerol-3-phosphate dehydrogenase [NAD(+)], cytoplasmic (GPD1)
2. Anteisoheneicosanoyl-CoA + Glycerol 3-phosphate => Coenzyme A + LPA(a-21:0/0:0); enzyme: Glycerol-3-phosphate acyltransferase 1, mitochondrial (GPAM)
3. Anteisoheneicosanoyl-CoA + LPA(a-21:0/0:0) => Coenzyme A + PA(a-21:0/a-21:0); enzyme: 1-acyl-sn-glycerol-3-phosphate acyltransferase alpha (AGPAT1)
4. Water + PA(a-21:0/a-21:0) => DG(a-21:0/a-21:0/0:0) + Phosphate; enzyme: Phosphatidate phosphatase LPIN1 (LPIN1)
5. DG(a-21:0/a-21:0/0:0) + Isotridecanoyl-CoA => Coenzyme A + TG(a-21:0/a-21:0/i-13:0); enzyme: Diacylglycerol O-acyltransferase 1 (DGAT1)

## Linked pathways
Glycolysis via Dihydroxyacetone phosphate

## Proteins
Glycerol-3-phosphate acyltransferase 1, mitochondrial (GPAM, Q9HCL2); Glycerol-3-phosphate dehydrogenase [NAD(+)], cytoplasmic (GPD1, P21695); 1-acyl-sn-glycerol-3-phosphate acyltransferase alpha (AGPAT1, Q99943); Diacylglycerol O-acyltransferase 1 (DGAT1, O75907); Phosphatidate phosphatase LPIN1 (LPIN1, Q14693)

## Metabolites
Anteisoheneicosanoyl-CoA; Coenzyme A; DG(a-21:0/a-21:0/0:0); Dihydroxyacetone phosphate; Glycerol 3-phosphate; Hydrogen Ion; Isotridecanoyl-CoA; LPA(a-21:0/0:0); NAD; NADH; PA(a-21:0/a-21:0); Phosphate; TG(a-21:0/a-21:0/i-13:0); Water

## References
PMID 18238778, PMID 21873652, PMID 16214399, PMID 8944226, PMID 24549054, PMID 7772607, PMID 14702039, PMID 17974005

Pathway: De Novo Triacylglycerol Biosynthesis TG(a-21:0/a-21:0/i-13:0) (SMP0038347, PW039251)